Phenylalanine metabolism in Helicobacter pylori Hp P 11
Subsystem of AGORA2 Helicobacter pylori Hp P 11, a genome-scale metabolic model of Helicobacter pylori Hp P 11, version 2.01. It holds 10 reactions and 12 genes.
Reactions are grouped by the subsystem they have in other AGORA2 strains.

1. 3-deoxy-D-arabino-heptulosonate 7-phosphate synthetase, EC 4.1.2.15
   D-Erythrose 4-phosphate + Water + Phosphoenolpyruvate → 2-Dehydro-3-deoxy-D-arabino-heptonate 7-phosphate + hydrogenphosphate  (cytoplasm)
   Genes: AYS06_RS00800 and unknown genes
   MetaNetX MNXR1486

2. 3-dehydroquinate synthase, EC 4.2.3.4
   2-Dehydro-3-deoxy-D-arabino-heptonate 7-phosphate → 3-Dehydroquinate + hydrogenphosphate  (cytoplasm)
   Genes: AYS06_RS01635 or WP_001156371.1
   MetaNetX MNXR1594

3. 3-dehydroquinate dehydratase, irreversible, EC 4.2.1.10
   3-Dehydroquinate → 3-Dehydroshikimate + Water  (cytoplasm)
   Genes: AYS06_RS02245 or WP_000699284.1
   MetaNetX MNXR55233

4. shikimate dehydrogenase, EC 1.1.1.25
   3-Dehydroshikimate + proton + Nicotinamide adenine dinucleotide phosphate - reduced ⇌ Nicotinamide adenine dinucleotide phosphate + Shikimate  (cytoplasm)
   Genes: AYS06_RS07690 or WP_000769615.1
   MetaNetX MNXR55917

5. shikimate kinase, EC 2.7.1.71
   ATP + Shikimate → ADP + proton + Shikimate 5-phosphate  (cytoplasm)
   Genes: 992078.3.189_1.peg
   MetaNetX MNXR4842

6. 3-phosphoshikimate 1-carboxyvinyltransferase, EC 2.5.1.19
   Phosphoenolpyruvate + Shikimate 5-phosphate ⇌ 5-O-(1-Carboxyvinyl)-3-phosphoshikimate + hydrogenphosphate  (cytoplasm)
   Genes: 992078.3.538.peg
   MetaNetX MNXR4464

7. chorismate synthase, EC 4.2.3.5
   5-O-(1-Carboxyvinyl)-3-phosphoshikimate → chorismate + hydrogenphosphate  (cytoplasm)
   Genes: 992078.3.956_9.peg
   MetaNetX MNXR1160

8. chorismate mutase, EC 5.4.99.5
   chorismate → Prephenate  (cytoplasm)
   Genes: 992078.3.349_10.peg
   MetaNetX MNXR1159

9. L-arogenate:2-oxoglutarate aminotransferase, EC 2.6.1.57
   L-Arogenate + Oxaloacetate ⇌ L-aspartate + Prephenate  (cytoplasm)
   Genes: 992078.3.963_21.peg
   MetaNetX MNXR8691

10. Phenylalanine Transaminase, EC 2.6.1.1, 2.6.1.42, 2.6.1.5, 2.6.1.57, 2.6.1.58, 2.6.1.9
   2-Oxoglutarate + L-phenylalanine ⇌ L-glutamate + keto-phenylpyruvate  (cytoplasm)
   Genes: 992078.3.963_21.peg
   Rhea 25155; KEGG R00694; MetaNetX MNXR102631